SRR9206220.asm1 (Gibbons-Lab/2021_microbiome_course_data): Xenobiotic tolerance
Organism: an organism or community that the file does not name
11 reactions and 4 genes.
The model file names no subsystems; reactions are grouped by the subsystem or pathway that their identifiers have in BiGG, VMH, KEGG or MetaCyc, so a group may be only a fragment of its pathway.

1. TNT nitroreductase 4 Hydroxylamino 2 6 dinitrotoluene (TNTR1)
   H+ + 2 Nicotinamide adenine dinucleotide phosphate - reduced + 2 4 6 Trinitrotoluene -> 4 Hydroxylamino 2 6 dinitrotoluene + H2O + 2 Nicotinamide adenine dinucleotide phosphate  (cytosol)
   Genes: k141_230_38

2. 2 4 6 dinitrotoluene meisenheimer dihydrideTNT derived hydroxylamines condensation (TNTHAC1)
   4 Hydroxylamino 2 6 dinitrotoluene + 2 4 6 trinitrotoluene Meisenheimer dihydride complex -> N N bis 3 5 dinitrotolyl amine + H2O + Nitrite  (cytosol)
   Genes: none (spontaneous)

3. N N bis 3 5 dinitrotolyl  amine extrusion pump (DNTAep)
   N N bis 3 5 dinitrotolyl amine [cytosol] + H+ [periplasm] -> N N bis 3 5 dinitrotolyl amine [extracellular space] + H+ [cytosol]
   Genes: k141_1413_1 and k141_2504_2 and k141_2654_10

4. TNT nitroreductase 4 Hydroxylamino 2 6 dinitrotoluene (TNTR1x)
   H+ + 2 Nicotinamide adenine dinucleotide - reduced + 2 4 6 Trinitrotoluene -> 4 Hydroxylamino 2 6 dinitrotoluene + H2O + 2 Nicotinamide adenine dinucleotide  (cytosol)
   Genes: k141_230_38

5. TNT nitroreductase 2 Hydroxylamino 4 6 dinitrotoluene (TNTR2)
   H+ + 2 Nicotinamide adenine dinucleotide phosphate - reduced + 2 4 6 Trinitrotoluene -> 2 Hydroxylamino 4 6 dinitrotoluene + H2O + 2 Nicotinamide adenine dinucleotide phosphate  (cytosol)
   Genes: k141_230_38

6. 2 4 6 dinitrotoluene meisenheimer dihydrideTNT derived hydroxylamines condensation (TNTHAC2)
   2 Hydroxylamino 4 6 dinitrotoluene + 2 4 6 trinitrotoluene Meisenheimer dihydride complex -> N 2 methyl 3 5 dinitrophenyl 4 methyl 3 5 dinitroaniline + H2O + Nitrite  (cytosol)
   Genes: none (spontaneous)

7. N  2 methyl 3 5 dinitrophenyl  4 methyl 3 5 dinitroaniline extrusion pump (MDNTHAep)
   N 2 methyl 3 5 dinitrophenyl 4 methyl 3 5 dinitroaniline [cytosol] + H+ [periplasm] -> N 2 methyl 3 5 dinitrophenyl 4 methyl 3 5 dinitroaniline [extracellular space] + H+ [cytosol]
   Genes: k141_1413_1 and k141_2504_2 and k141_2654_10

8. TNT nitroreductase 2 Hydroxylamino 4 6 dinitrotoluene (TNTR2x)
   H+ + 2 Nicotinamide adenine dinucleotide - reduced + 2 4 6 Trinitrotoluene -> 2 Hydroxylamino 4 6 dinitrotoluene + H2O + 2 Nicotinamide adenine dinucleotide  (cytosol)
   Genes: k141_230_38

9. TNT nitroreductase Meisenheimer monohydride complex forming (TNTR3)
   H+ + Nicotinamide adenine dinucleotide phosphate - reduced + 2 2 4 6 Trinitrotoluene -> Nicotinamide adenine dinucleotide phosphate + 2 2 4 6 Trinitrotoluene Meisenheimer monohydride complex  (cytosol)

10. TNT nitroreductase Meisenheimer dihydride complex forming (TNTR4)
   H+ + Nicotinamide adenine dinucleotide phosphate - reduced + 2 2 4 6 Trinitrotoluene Meisenheimer monohydride complex -> Nicotinamide adenine dinucleotide phosphate + 2 2 4 6 trinitrotoluene Meisenheimer dihydride complex  (cytosol)

11. 2 4 6 trinitrotoluene extrusion pump (TNTep)
   H+ [periplasm] + 2 4 6 Trinitrotoluene [cytosol] -> H+ [cytosol] + 2 4 6 Trinitrotoluene [extracellular space]
   Genes: k141_1413_1 and k141_2504_2 and k141_2654_10